One subsystem of 658665.0 (lanl/friendlyNets), a genome-scale metabolic model of Dorea sp. D27: 33 reactions and 22 genes.
The model file names no subsystems; reactions are grouped by the subsystem or pathway that their identifiers have in BiGG, VMH, KEGG or MetaCyc, so a group may be only a fragment of its pathway.

- Cob(I)yrinate diamide + ATP + H+ → Triphosphate + Adenosyl cobyrinate diamide in the cytosol. ATP:cob(I)yrinic acid-a,c-diamide Cobeta-adenosyltransferase (EC 2.5.1.17), encoded by WP_049729025.1.
- 4 H2O + 4 ATP + 4 L-Glutamine + Adenosyl cobyrinate diamide → 4 ADP + 4 Phosphate + 4 L-Glutamate + 4 H+ + Adenosylcobyric acid in the cytosol. adenosylcobyric acid synthase (glutamine-hydrolysing) (EC 6.3.5.10), encoded by WP_049727290.1.
- tRNA-Glu + ATP + L-Glutamate → L-Glutamyl-tRNA-Glu + PPi + AMP + H+ in the cytosol. L-Glutamate:tRNA(Glu) ligase (AMP-forming) (EC 6.1.1.17, 6.1.1.24), encoded by WP_049729609.1 or WP_049729609.1.
- (R)-1-Aminopropan-2-yl phosphate + Adenosylcobyric acid + ATP → Adenosyl cobinamide phosphate + ADP + Phosphate + H+ in the cytosol. adenosylcobyric acid:(R)-1-aminopropan-2-yl phosphate ligase (EC 6.3.1.10), encoded by WP_049727288.1.
- GTP + Adenosyl cobinamide phosphate → Adenosylcobinamide-GDP + PPi + H+ in the cytosol. Adenosyl cobinamide phosphate guanyltransferase (EC 2.7.7.62), encoded by WP_084002608.1.
- alpha-Ribazole + Adenosylcobinamide-GDP ⇌ Calomide + H+ + GMP in the cytosol. Adenosylcobalamin 5'-phosphate synthase (EC 2.7.8.26), encoded by WP_049727286.1.
- 1-Aminopropan-2-ol + ATP + Adenosylcobyric acid → ADP + Phosphate + H+ + Adenosyl cobinamide in the cytosol. adenosylcobyric acid:(R)-1-aminopropan-2-ol ligase (ADP-forming) (EC 6.3.1.10), encoded by WP_049727288.1.
- Adenosyl cobinamide + ATP → ADP + H+ + Adenosyl cobinamide phosphate in the cytosol. Adenosyl cobinamide kinase (EC 2.7.1.156), encoded by WP_084002608.1.
- GTP + Adenosyl cobinamide → GDP + H+ + Adenosyl cobinamide phosphate in the cytosol. rxn04413 (EC 2.7.1.156), encoded by WP_084002608.1.
- L-Threonine phosphate + H+ → CO2 + (R)-1-Aminopropan-2-yl phosphate in the cytosol. L-threonine-O-3-phosphate carboxy-lyase (EC 4.1.1.81), encoded by WP_049727289.1.
- 2 Cbl + NAD + H+ ⇌ 2 Vitamin B12r + NADH in the cytosol. cob(I)alamin:NAD+ oxidoreductase (EC 1.16.1.4), encoded by WP_049729436.1.
- Cobinamide + ATP + H+ → Triphosphate + Adenosyl cobinamide in the cytosol. ATP:cobinamide Cobeta-adenosyltransferase (EC 2.5.1.17), encoded by WP_049729025.1.
- ATP + Cbl → Calomide + Triphosphate in the cytosol. ATP:cob(I)alamin Co-beta-adenosyltransferase (EC 2.5.1.17), encoded by WP_049729025.1.
- Dimethylbenzimidazole + Nicotinate ribonucleotide ⇌ H+ + Niacin + alpha-Ribazole 5'-phosphate in the cytosol. Nicotinate-nucleotide:dimethylbenzimidazole phospho-D-ribosyltransferase (EC 2.4.2.21), encoded by WP_242847314.1.
- alpha-Ribazole 5'-phosphate + H2O → alpha-Ribazole + Phosphate in the cytosol. alpha-ribazole 5-phosphate phosphatase (EC 3.1.3.73), encoded by WP_049727287.1.
- Cobalt-precorrin 3 + S-Adenosyl-L-methionine ⇌ S-Adenosyl-homocysteine + Cobalt-precorrin 4 in the cytosol. precorrin-3B C17-methyltransferase (EC 2.1.1.131), encoded by WP_049727283.1.
- S-Adenosyl-L-methionine + Cobalt-precorrin 4 ⇌ S-Adenosyl-homocysteine + Cobalt-precorrin 5 + H+ in the cytosol. cobalt-precorrin-4 methyltransferase (EC 2.1.1.133), encoded by WP_049727282.1.
- S-Adenosyl-L-methionine + Cobalt-precorrin 5B ⇌ Cobalt-precorrin 6 + S-Adenosyl-homocysteine + H+ in the cytosol. S-adenosyl-L-methionine:cobalt-precorrin-5B (C1)-methyltransferase (EC 2.1.1.195), encoded by WP_049727280.1.
- Cobalt-precorrin 6B + S-Adenosyl-L-methionine ⇌ S-Adenosyl-homocysteine + H+ + Cobalt-precorrin 7 in the cytosol. rxn07588 (EC 2.1.1.-, 2.1.1.132), encoded by WP_049727284.1.
- S-Adenosyl-L-methionine + Cobalt-precorrin 7 ⇌ S-Adenosyl-homocysteine + H+ + Cobalt-precorrin 8 in the cytosol. S-adenosyl-L-methionine:cobalt-precorrin-7 C5-methyltransferase (EC 2.1.1.289), encoded by WP_049727284.1.
- S-Adenosyl-L-methionine + Cobalt-precorrin 2 ⇌ Cobalt-factor III + S-Adenosyl-homocysteine + H+ in the cytosol. S-adenosyl-L-methionine:cobalt-factor-II C20-methyltransferase (EC 2.1.1.151), encoded by WP_049727281.1.
- Cobalt-precorrin 8 + 2 H+ ⇌ Cobyrinate in the cytosol. precorrin-8X methylmutase (EC 5.4.1.2, 5.4.99.60), encoded by WP_049727297.1.
- 2 H2O + 2 ATP + 2 L-Glutamine + Cobyrinate → Cob(II)yrinate diamide + 2 ADP + 2 Phosphate + 2 L-Glutamate + 2 H+ in the cytosol. cobyrinate:L-glutamine amido-ligase (ADP-forming) (EC 6.3.5.11), encoded by WP_049727285.1.
- Cobalt-precorrin 7 + S-Adenosyl-L-methionine → CO2 + S-Adenosyl-homocysteine + Cobalt-precorrin 8 in the cytosol. S-adenosyl-L-methionine:precorrin-7 C15-methyltransferase (C-12-decarboxylating) (EC 2.1.1.196), encoded by WP_049727284.1.
- NADPH + H+ + Cobalt-precorrin 6 ⇌ NADP + Cobalt-precorrin 6B in the cytosol. precorrin-6A reductase (EC 1.3.1.54), encoded by WP_049727275.1.
- H2O + Cobalt-precorrin 5 ⇌ Cobalt-precorrin 5B + Acetaldehyde in the cytosol. cobalt-precorrin 5A acylhydrolase (EC 3.7.1.12), encoded by WP_049727274.1.
- 2 5-Aminolevulinate → 2 H2O + H+ + Porphobilinogen in the cytosol. 5-aminolevulinate hydro-lyase (adding 5-aminolevulinate and cyclizing; porphobilinogen-forming) (EC 4.2.1.24), no gene assigned.
- 4 Porphobilinogen + H2O → Hydroxymethylbilane + 4 NH3 in the cytosol. porphobilinogen:(4-[2-carboxyethyl]-3-[carboxymethyl]pyrrol-2-yl)methyltransferase (hydrolysing) (EC 2.5.1.61, 4.3.1.8), encoded by WP_049727291.1.
- Hydroxymethylbilane ⇌ UroporphyrinogenIII + H2O in the cytosol. Hydroxymethylbilane hydro-lyase(cyclizing) (EC 4.2.1.75), encoded by WP_049727292.1.
- NAD + Precorrin 2 → NADH + 2 H+ + Sirohydrochlorin in the cytosol. S-Adenosyl-L-methionine:uroporphyrin-III C-methyltransferase (EC 1.3.1.76), no gene assigned.
- Co2+ + Sirohydrochlorin ⇌ Cobalt-precorrin 2 + 2 H+ in the cytosol. sirohydrochlorin cobalt-lyase (EC 4.99.1.3), encoded by WP_147629784.1.
- Sirohydrochlorin + Fe2+ → 2 H+ + Siroheme in the cytosol. S-Adenosyl-L-methionine:uroporphyrin-III C-methyltransferase (EC 4.99.1.4), no gene assigned.
- 7(1)-Hydroxychlorophyll a + NADP → Chlorophyll b + NADPH + H+ in the cytosol. 7(1)-hydroxychlorophyll-a:NADP+ oxidoreductase (EC 1.1.1.294), no gene assigned.

Genes: WP_049727282.1, WP_049727288.1, WP_049727291.1, WP_049727292.1, WP_049729025.1, WP_049729609.1, WP_049727289.1, WP_084002608.1, WP_049727290.1, WP_049727297.1, WP_049729436.1, WP_049727274.1, WP_147629784.1, WP_049727280.1, WP_049727287.1, WP_049727286.1, WP_049727285.1, WP_242847314.1, WP_049727283.1, WP_049727284.1, WP_049727275.1, WP_049727281.1

Subsystem: Porphyrin and chlorophyll metabolism